iCTH669 (maranasgroup/ctRBA): Amino Acid Metabolism
Organism: an organism or community that the file does not name
4 reactions and 6 genes.
The model file names no subsystems; reactions are grouped by the subsystem or pathway that their identifiers have in BiGG, VMH, KEGG or MetaCyc, so a group may be only a fragment of its pathway.

- LL 2 6 Diaminopimelate c + 2 Oxoglutarate c ⇌ L Glutamate c + H2O_c + H plus c + tetrahydrodipicolinate_c in the cytosol. LL-diaminopimelate aminotransferase (EC 2.6.1.83), encoded by GenBank_LL__diaminopimelate_aminotransferase_Clo1313_0652.
- N Acetylornithine c + L Glutamate c ⇌ N Acetyl L glutamate c + Ornithine_c in the cytosol. Ornithine transacetylase (EC 2.3.1.35), encoded by GenBank_arginine_biosynthesis_bifunctional_protein_ArgJ_Clo1313_2150.
- Citraconate_c + H2O_c ⇌ D erythro 3 Methylmalate c in the cytosol. 3-methylmalate hydratase (EC 4.2.1.35), encoded by GenBank_3__isopropylmalate_dehydratase,_small_subunit_Clo1313_2883 or GenBank_3__isopropylmalate_dehydratase,_large_subunit_Clo1313_2884.
- Acetyl CoA c + H2O_c + Pyruvate_c → Citramalate_c + CoA_c + H plus c in the cytosol. Citramalate synthase (EC 2.3.1.182), encoded by GenBank_2__isopropylmalate_synthase/homocitrate_synthase_family_protein_Clo1313_0102 or GenBank_2__isopropylmalate_synthase_Clo1313_0857.

Genes: GenBank_arginine_biosynthesis_bifunctional_protein_ArgJ_Clo1313_2150, GenBank_3__isopropylmalate_dehydratase,_small_subunit_Clo1313_2883, GenBank_3__isopropylmalate_dehydratase,_large_subunit_Clo1313_2884, GenBank_2__isopropylmalate_synthase/homocitrate_synthase_family_protein_Clo1313_0102, GenBank_2__isopropylmalate_synthase_Clo1313_0857, GenBank_LL__diaminopimelate_aminotransferase_Clo1313_0652